AGORA2 Escherichia coli DEC7B: Purine catabolism
Organism: Escherichia coli DEC7B
17 reactions and 24 genes.

- 5-amino-1-(5-phospho-D-ribosyl)imidazole-4-carboxylate + H+ => 5-amino-1-(5-phospho-D-ribosyl)imidazole + CO2 in the cytosol. 5aizc decarboxylase (EC 4.1.1.21), encoded by (ECDEC7B_RS20880 and ECDEC7B_RS20875) or ECDEC7B_RS20880 or ECDEC7B_RS20875.
- 5-Hydroxyisourate + H2O <=> 5-Hydroxy-2-oxo-4-ureido-2,5-dihydro-1H-imidazole-5-carboxylate + H+ in the cytosol. 5-Hydroxyisourate amidohydrolase, encoded by WP_000126534.1 or ECDEC7B_RS18135.
- Adenosine + H2O + H+ => Inosine + Ammonium in the cytosol. Adenosine Deaminase (EC 3.5.4.4), encoded by ECDEC7B_RS15575 or WP_000567490.1.
- Inosine + phosphate <=> Hypoxanthine + alpha-D-Ribose 1-phosphate in the cytosol. Purine-Nucleoside Phosphorylase (Inosine) (EC 2.4.2.1, 2.4.2.15), encoded by ECDEC7B_RS02095 or ECDEC7B_RS11680 or (WP_000224879.1 or WP_000084573.1).
- Deoxyinosine + phosphate <=> 2-Deoxy-D-ribose 1-phosphate + Hypoxanthine in the cytosol. Purine-Nucleoside Phosphorylase (Deoxyinosine) (EC 2.4.2.1, 2.4.2.4), encoded by ECDEC7B_RS02095 or ECDEC7B_RS11680 or (WP_000084573.1 or WP_000224879.1).
- 2-deoxyadenosine + phosphate <=> 2-Deoxy-D-ribose 1-phosphate + Adenine in the cytosol. Purine-Nucleoside Phosphorylase (Deoxyadenosine) (EC 2.4.2.1), encoded by ECDEC7B_RS02095 or ECDEC7B_RS11680 or (WP_000084573.1 or WP_000224879.1).
- Deoxyguanosine + phosphate <=> 2-Deoxy-D-ribose 1-phosphate + Guanine in the cytosol. Purine-Nucleoside Phosphorylase (Deoxyguanosine) (EC 2.4.2.1, 2.4.2.4), encoded by ECDEC7B_RS02095 or ECDEC7B_RS11680 or (WP_000224879.1 or WP_000084573.1).
- Guanine + H2O + H+ => Ammonium + Xanthine in the cytosol. Guanine Deaminase (EC 3.5.4.3), encoded by (WP_001299798.1 or ECDEC7B_RS09530) or (WP_000567490.1 or ECDEC7B_RS15575).
- Diphosphate + Xanthosine 5-phosphate <=> 5-Phospho-alpha-D-ribose 1-diphosphate + Xanthine in the cytosol. Xanthine phosphoribosyltransferase, reversible (EC 2.4.2.22, 2.4.2.8), encoded by ECDEC7B_RS23030 or ECDEC7B_RS22450 or WP_001291990.1.
- H2O + NAD+ + Xanthine => H+ + NADH + Urate in the cytosol. Xanthine:NAD+ Oxidoreductase (EC 1.17.1.4), encoded by ECDEC7B_RS21960 or (ECDEC7B_RS09615 and ECDEC7B_RS09610 and ECDEC7B_RS09605).
- Guanosine + phosphate <=> Guanine + alpha-D-Ribose 1-phosphate in the cytosol. Purine-Nucleoside Phosphorylase (Guanosine) (EC 2.4.2.1, 2.4.2.15), encoded by ECDEC7B_RS02095 or ECDEC7B_RS11680 or (WP_000084573.1 or WP_000224879.1).
- Nebularine + phosphate <=> Purine + alpha-D-Ribose 1-phosphate in the cytosol. Purine nucleoside:orthophosphate ribosyltransferase, encoded by WP_000224879.1 or WP_000084573.1.
- Adenosine + H2O => Adenine + D-ribose in the cytosol. adenosine hydrolase (EC 3.2.2.8), encoded by ECDEC7B_RS23485.
- Allantoin + H2O => allantoate + H+ in the cytosol. allantoinase (EC 3.5.2.5), encoded by ECDEC7B_RS20930.
- H2O + IMP => Inosine + phosphate in the cytosol. 5-Nucleotidase (IMP) (EC 3.1.3.5, 3.1.3.99), encoded by ECDEC7B_RS21080.
- NAD+ + (-)-Ureidoglycolate => H+ + NADH + Oxalureate in the cytosol. ureidoglycolate dehydrogenase (EC 1.1.1.154), encoded by (ECDEC7B_RS20905 or WP_000703889.1) or (ECDEC7B_RS20905 or WP_000703889.1).
- NADP+ + (-)-Ureidoglycolate <=> H+ + NADPH + Oxalureate in the cytosol. (S)-urdglyc[c]:nad[c]P+ oxidoreductase (EC 1.1.1.154), encoded by (ECDEC7B_RS20905 or WP_000703889.1) or (WP_000703889.1 or ECDEC7B_RS20905).

Genes: ECDEC7B_RS20880, ECDEC7B_RS20875, WP_000126534.1, ECDEC7B_RS18135, ECDEC7B_RS15575, WP_000567490.1, ECDEC7B_RS23485, ECDEC7B_RS20930, WP_001299798.1, ECDEC7B_RS09530, ECDEC7B_RS21080, WP_000224879.1, WP_000084573.1, ECDEC7B_RS02095, ECDEC7B_RS11680, ECDEC7B_RS20905, WP_000703889.1, ECDEC7B_RS23030, ECDEC7B_RS22450, WP_001291990.1, ECDEC7B_RS21960, ECDEC7B_RS09615, ECDEC7B_RS09610, ECDEC7B_RS09605